Empty model structure (qLSLab/integrate): Sterol Metabolism
Organism: Homo sapiens
3 reactions and 4 genes.
The model file names no subsystems; reactions are grouped by the subsystem or pathway that their identifiers have in BiGG, VMH, KEGG or MetaCyc, so a group may be only a fragment of its pathway.

1. Lanosterol synthase (LNSTLS), EC 5.4.99.7
   S Squalene 2 3 epoxide → Lanosterol  (cytosol)
   Genes: LSS

2. C 3 sterol dehydrogenase  4 methylzymosterol (C3STDH1), EC 5.3.3.1
   4-Methylzymosterol-intermediate-1 + NADc → 3 keto 4 methylzymosterol + CO2c + Hc + NADHc  (cytosol)
   Genes: NSDHL

3. C 14 sterol reductase (C14STR)
   4,4-dimethylcholesta-8-14-24-trienol + Hc + NADPHc → 4,4-dimethylzymosterol + NADPc  (cytosol)
   Genes: LBR or TM7SF2